A KEGG organism pathway
Organism: Brevibacillus sp. WF146 (Prokaryotes > Bacteria > Bacilli > Brevibacillus)
Derived from the reference map by orthology, which does not show that the pathway is active here.
Only part of this genome's gene assignments is listed here.

## Reactions
- 2-Dehydro-3-deoxy-D-arabino-heptonate 7-phosphate => 3-Dehydroquinate. 2-Dehydro-3-deoxy-D-arabino-heptonate 7-phosphate <=> 3-Dehydroquinate + Orthophosphate (R03083, EC 4.2.3.4). Catalysed by 3-dehydroquinate synthase: aroB (A6764_12960).
- Phenylpyruvate <=> L-Phenylalanine. L-Phenylalanine + 2-Oxoglutarate <=> Phenylpyruvate + L-Glutamate (R00694, EC 2.6.1.9). Catalysed by histidinol-phosphate aminotransferase: hisC (A6764_12920).
- 3-(4-Hydroxyphenyl)pyruvate <=> L-Tyrosine. L-Tyrosine + 2-Oxoglutarate <=> 3-(4-Hydroxyphenyl)pyruvate + L-Glutamate (R00734, EC 2.6.1.9). Catalysed by histidinol-phosphate aminotransferase: hisC.

The pathway described above: Phenylalanine, tyrosine and tryptophan biosynthesis - Brevibacillus sp. WF146
KEGG pathway brew00400
Class: Metabolism > Amino acid metabolism
